modelPP_COL (edkerk/pcSecYeastSpecies): Reactions with no subsystem (part 12 of 117)
Organism: Komagataella phaffii GS115
18080 reactions and 849 genes.

reaction | equation | compartment | EC | gene rule | PMID
GPI-anchor assembly, step 10 | phosphatidylethanolamine, yeast-specific + 6-O-alpha-D-mannosyl-(1-2)-{alpha-D-mannosyl-(1-2)-alpha-D-mannosyl-(1-6)-2-O-((2-aminoethyl)phosphoryl)-alpha-D-mannosyl-(1-4)-alpha-D-glucosaminyl}-O-acyl-1-phosphatidyl-1D-myo-inositol -> 1,2-Diacylglycerol, yeast-specific + 6-O-alpha-D-mannosyl-(1-2)-{alpha-D-mannosyl-2-O-((2-aminoethyl)phosphoryl)-(1-2)-alpha-D-mannosyl-(1-6)-2-O-((2-aminoethyl)phosphoryl)-alpha-D-mannosyl-(1-4)-alpha-D-glucosaminyl}-O-acyl-1-phosphatidyl-1D-myo-inositol | endoplasmic reticulum | - | - | -
GPI-anchor assembly, step 11 | phosphatidylethanolamine, yeast-specific + 6-O-alpha-D-mannosyl-(1-2)-{alpha-D-mannosyl-2-O-((2-aminoethyl)phosphoryl)-(1-2)-alpha-D-mannosyl-(1-6)-2-O-((2-aminoethyl)phosphoryl)-alpha-D-mannosyl-(1-4)-alpha-D-glucosaminyl}-O-acyl-1-phosphatidyl-1D-myo-inositol -> 1,2-Diacylglycerol, yeast-specific + 6-O-2-O-((2-aminoethyl)phosphoryl)-alpha-D-mannosyl-(1-2)-{alpha-D-mannosyl-2-O-((2-aminoethyl)phosphoryl)-(1-2)-alpha-D-mannosyl-(1-6)-2-O-((2-aminoethyl)phosphoryl)-alpha-D-mannosyl-(1-4)-alpha-D-glucosaminyl}-O-acyl-1-phosphatidyl-1D-myo-inositol | endoplasmic reticulum | - | - | -
PAS_chr1-1_0459_GPI_the luminal part of the protein is attached to a GPI anchor via a phosphoethanolaminethe luminal part of the protein is attached to a GPI anchor via a phosphoethanolamine_GPIR_complex | 6-O-2-O-((2-aminoethyl)phosphoryl)-alpha-D-mannosyl-(1-2)-{alpha-D-mannosyl-2-O-((2-aminoethyl)phosphoryl)-(1-2)-alpha-D-mannosyl-(1-6)-2-O-((2-aminoethyl)phosphoryl)-alpha-D-mannosyl-(1-4)-alpha-D-glucosaminyl}-O-acyl-1-phosphatidyl-1D-myo-inositol + PAS_chr1-1_0459 -> H2O + PAS_chr1-1_0459_GPI_G1 | endoplasmic reticulum | - | - | -
PAS_chr1-1_0459_GPI_removes the acyl chain from the inositol_Bst1p | PAS_chr1-1_0459_GPI_G1 -> hdca + PAS_chr1-1_0459_GPI_G2 | endoplasmic reticulum | - | - | -
PAS_chr1-1_0459_GPI_removal of the unsaturated acyl chain at the sn-2 position of diacylglycerol to form lyso-GPI_Per1p | H2O + PAS_chr1-1_0459_GPI_G2 -> ocdcea + PAS_chr1-1_0459_GPI_G3 | endoplasmic reticulum | - | - | -
PAS_chr1-3_0226_GPI_the luminal part of the protein is attached to a GPI anchor via a phosphoethanolaminethe luminal part of the protein is attached to a GPI anchor via a phosphoethanolamine_GPIR_complex | 6-O-2-O-((2-aminoethyl)phosphoryl)-alpha-D-mannosyl-(1-2)-{alpha-D-mannosyl-2-O-((2-aminoethyl)phosphoryl)-(1-2)-alpha-D-mannosyl-(1-6)-2-O-((2-aminoethyl)phosphoryl)-alpha-D-mannosyl-(1-4)-alpha-D-glucosaminyl}-O-acyl-1-phosphatidyl-1D-myo-inositol + PAS_chr1-3_0226 -> H2O + PAS_chr1-3_0226_GPI_G1 | endoplasmic reticulum | - | - | -
PAS_chr1-3_0226_GPI_removes the acyl chain from the inositol_Bst1p | PAS_chr1-3_0226_GPI_G1 -> hdca + PAS_chr1-3_0226_GPI_G2 | endoplasmic reticulum | - | - | -
PAS_chr1-3_0226_GPI_removal of the unsaturated acyl chain at the sn-2 position of diacylglycerol to form lyso-GPI_Per1p | H2O + PAS_chr1-3_0226_GPI_G2 -> ocdcea + PAS_chr1-3_0226_GPI_G3 | endoplasmic reticulum | - | - | -
PAS_chr1-3_0226_GPI_C26 saturated acyl chain is transferred to the sn-2 position_Gup1p | Hexacosanoyl-CoA + PAS_chr1-3_0226_GPI_G3 -> H+ + CoA + PAS_chr1-3_0226_GPI_G4 | endoplasmic reticulum | - | - | -
PAS_chr1-3_0226_GPI_the lipid moiety is further changed to ceramide consisting of PHS with a hydroxy-C26 fatty acid_Cwh43p_Las21p_Mcd4p_complex | Ceramide 3 Phytosphingosinen C260OH C44H89NO5 + PAS_chr1-3_0226_GPI_G4 -> 1,2-Diacylglycerol, yeast-specific + PAS_chr1-3_0226_GPI_G5 | endoplasmic reticulum | - | - | -
PAS_chr1-3_0226_GPI_removes a PEtN on the second mannose_Ted1p | H2O + PAS_chr1-3_0226_GPI_G5 -> ethamp + PAS_chr1-3_0226_GPI_G6 | endoplasmic reticulum | - | - | -
PAS_chr1-3_0226_GPI_G6_ERNG_NG_OSTC_complex ER N-glycosylation | (Glc)3(GlcNAc)2(Man)9(PP-Dol)1 + PAS_chr1-3_0226_GPI_G6 -> Dolichyl phosphate + PAS_chr1-3_0226_GPI_G6_G3M9 | endoplasmic reticulum | - | - | -
PAS_chr1-3_0226_GPI_G6_ERNG_FLI_NG_Cwh41p_complex ER Glycan trimming I | H2O + PAS_chr1-3_0226_GPI_G6_G3M9 -> D-Glucose + PAS_chr1-3_0226_GPI_G6_G2M9 | endoplasmic reticulum | - | - | -
PAS_chr1-3_0226_GPI_G6_ERNG_FLII_NG_Rot2p_complex ER Glycan trimming II | H2O + PAS_chr1-3_0226_GPI_G6_G2M9 -> D-Glucose + PAS_chr1-3_0226_GPI_G6_G1M9 | endoplasmic reticulum | - | - | -
PAS_chr1-3_0226_GPI_G6_ERNG_FLIII_NG_Rot2p_complex ER Glycan trimming III | H2O + PAS_chr1-3_0226_GPI_G6_G1M9 -> D-Glucose + PAS_chr1-3_0226_GPI_G6_M9 | endoplasmic reticulum | - | - | -
PAS_chr1-3_0226_GPI_G6_ERNG_FLIV_NG_Mns1p_complex ER demanosylation I | H2O + PAS_chr1-3_0226_GPI_G6_M9 -> D-Mannose + PAS_chr1-3_0226_GPI_G6_M8 | endoplasmic reticulum | - | - | -
PAS_chr1-3_0226_GPI_G6_M8_COPII_GPI_ERGL1C_sec_Sec12p_Sar1p_Sec23p_Sec24p_Emp24p_Erp1p_Erp2p_Erv25p_Bos1p_Bet1p_complex Pre budding complex forming for GPI-anchored proteins | H2O + GTP + PAS_chr1-3_0226_GPI_G6_M8 -> Phosphate + H+ + GDP + PAS_chr1-3_0226_GPI_G6_M8_GPI_G1_COP | endoplasmic reticulum | - | - | -
PAS_chr1-3_0226_GPI_G6_M8_COPII_GPI_ERGL1C_sec_Sec12p_Sar1p_Shl23p_Lst1p_Emp24p_Erp1p_Erp2p_Erv25p_Bos1p_Bet1p_complex Pre budding complex forming for GPI-anchored proteins | H2O + GTP + PAS_chr1-3_0226_GPI_G6_M8 -> Phosphate + H+ + GDP + PAS_chr1-3_0226_GPI_G6_M8_GPI_G1_COP | endoplasmic reticulum | - | - | -
PAS chr1-3 0226 GPI G6 M9 ERAD misfold sec Kar2p complex | 13 ATP + 13 H2O + PAS_chr1-3_0226_GPI_G6_M9 -> 13 ADP + 13 Phosphate + 13 H+ + PAS_chr1-3_0226_GPI_G6_M9_misf | endoplasmic reticulum | - | - | -
PAS chr1-3 0226 GPI G6 M9 ERAD2B | PAS_chr1-3_0226_GPI_G6_M9_misf -> PAS_chr1-3_0226_GPI_G6_M9_misf_G1 | endoplasmic reticulum | - | - | -
PAS_chr1-3_0226_GPI_G6_M9_ER demanosylation_s_ERAD3A_sec_Mns1p_complex | H2O + PAS_chr1-3_0226_GPI_G6_M9_misf_G1 -> D-Mannose + PAS_chr1-3_0226_GPI_G6_M9_misf_G2 | endoplasmic reticulum | - | - | -
PAS_chr1-3_0226_GPI_G6_M9_ERNG_FL_NG_Htm1p_Pdi1P complex ER demanosylation | H2O + PAS_chr1-3_0226_GPI_G6_M9_misf_G2 -> D-Mannose + PAS_chr1-3_0226_GPI_G6_M9_misf_G3 | endoplasmic reticulum | - | - | -
PAS chr1-3 0226 GPI G6 M9 GPImisfoldII | H2O + PAS_chr1-3_0226_GPI_G6_M9_misf_G3 -> 6-O-2-O-alpha-D-mannosyl-(1-2)-{alpha-D-mannosyl-2-O-((2-aminoethyl)phosphoryl)-(1-2)-alpha-D-mannosyl-(1-6)-2-O-((2-aminoethyl)phosphoryl)-alpha-D-mannosyl-(1-4)-alpha-D-glucosaminyl}-O-inositol-P-ceramide C (C26) + PAS_chr1-3_0226_GPI_G6_M9_misf_G4 | endoplasmic reticulum | - | - | -
PAS_chr1-1_0459_GPI_GPI transfer using sugar and lipid dispatched from misfolded GPI protein_GPIR_complex | PAS_chr1-1_0459 + 6-O-2-O-alpha-D-mannosyl-(1-2)-{alpha-D-mannosyl-2-O-((2-aminoethyl)phosphoryl)-(1-2)-alpha-D-mannosyl-(1-6)-2-O-((2-aminoethyl)phosphoryl)-alpha-D-mannosyl-(1-4)-alpha-D-glucosaminyl}-O-inositol-P-ceramide C (C26) -> H2O + PAS_chr1-1_0459_GPI_G6 | endoplasmic reticulum | - | - | -
PAS chr1-1 0459 GPI G6 ERAD misfold sec Kar2p complex | 7 ATP + 7 H2O + PAS_chr1-1_0459_GPI_G6 -> 7 ADP + 7 Phosphate + 7 H+ + PAS_chr1-1_0459_GPI_G6_misf | endoplasmic reticulum | - | - | -
PAS chr1-1 0459 GPI G6 ERAD2B | PAS_chr1-1_0459_GPI_G6_misf -> PAS_chr1-1_0459_GPI_G6_misf_G1 | endoplasmic reticulum | - | - | -
PAS_chr1-1_0459_GPI_G6_ER no real function3 | PAS_chr1-1_0459_GPI_G6_misf_G1 -> PAS_chr1-1_0459_GPI_G6_misf_G2 | endoplasmic reticulum | - | - | -
PAS_chr1-1_0459_GPI_G6_ER no real function4 | PAS_chr1-1_0459_GPI_G6_misf_G2 -> PAS_chr1-1_0459_GPI_G6_misf_G3 | endoplasmic reticulum | - | - | -
PAS chr1-1 0459 GPI G6 GPImisfoldII | H2O + PAS_chr1-1_0459_GPI_G6_misf_G3 -> 6-O-2-O-alpha-D-mannosyl-(1-2)-{alpha-D-mannosyl-2-O-((2-aminoethyl)phosphoryl)-(1-2)-alpha-D-mannosyl-(1-6)-2-O-((2-aminoethyl)phosphoryl)-alpha-D-mannosyl-(1-4)-alpha-D-glucosaminyl}-O-inositol-P-ceramide C (C26) + PAS_chr1-1_0459_GPI_G6_misf_G4 | endoplasmic reticulum | - | - | -
PAS_chr1-3_0226_GPI_GPI transfer using sugar and lipid dispatched from misfolded GPI protein_GPIR_complex | 6-O-2-O-alpha-D-mannosyl-(1-2)-{alpha-D-mannosyl-2-O-((2-aminoethyl)phosphoryl)-(1-2)-alpha-D-mannosyl-(1-6)-2-O-((2-aminoethyl)phosphoryl)-alpha-D-mannosyl-(1-4)-alpha-D-glucosaminyl}-O-inositol-P-ceramide C (C26) + PAS_chr1-3_0226 -> H2O + PAS_chr1-3_0226_GPI_G6 | endoplasmic reticulum | - | - | -
PAS_chr1-4_0064_GPI_GPI transfer using sugar and lipid dispatched from misfolded GPI protein_GPIR_complex | 6-O-2-O-alpha-D-mannosyl-(1-2)-{alpha-D-mannosyl-2-O-((2-aminoethyl)phosphoryl)-(1-2)-alpha-D-mannosyl-(1-6)-2-O-((2-aminoethyl)phosphoryl)-alpha-D-mannosyl-(1-4)-alpha-D-glucosaminyl}-O-inositol-P-ceramide C (C26) + PAS_chr1-4_0064 -> H2O + PAS_chr1-4_0064_GPI_G6 | endoplasmic reticulum | - | - | -
PAS_chr1-4_0064_GPI_G6_ERNG_NG_OSTC_complex ER N-glycosylation | (Glc)3(GlcNAc)2(Man)9(PP-Dol)1 + PAS_chr1-4_0064_GPI_G6 -> Dolichyl phosphate + PAS_chr1-4_0064_GPI_G6_G3M9 | endoplasmic reticulum | - | - | -
PAS_chr1-4_0064_GPI_G6_ERNG_FLI_NG_Cwh41p_complex ER Glycan trimming I | H2O + PAS_chr1-4_0064_GPI_G6_G3M9 -> D-Glucose + PAS_chr1-4_0064_GPI_G6_G2M9 | endoplasmic reticulum | - | - | -
PAS_chr1-4_0064_GPI_G6_ERNG_FLII_NG_Rot2p_complex ER Glycan trimming II | H2O + PAS_chr1-4_0064_GPI_G6_G2M9 -> D-Glucose + PAS_chr1-4_0064_GPI_G6_G1M9 | endoplasmic reticulum | - | - | -
PAS_chr1-4_0064_GPI_G6_ERNG_FLIII_NG_Rot2p_complex ER Glycan trimming III | H2O + PAS_chr1-4_0064_GPI_G6_G1M9 -> D-Glucose + PAS_chr1-4_0064_GPI_G6_M9 | endoplasmic reticulum | - | - | -
PAS_chr1-4_0064_GPI_G6_ERNG_FLIV_NG_Mns1p_complex ER demanosylation I | H2O + PAS_chr1-4_0064_GPI_G6_M9 -> D-Mannose + PAS_chr1-4_0064_GPI_G6_M8 | endoplasmic reticulum | - | - | -
PAS_chr1-4_0064_GPI_G6_M8_COPII_GPI_ERGL1C_sec_Sec12p_Sar1p_Sec23p_Sec24p_Emp24p_Erp1p_Erp2p_Erv25p_Bos1p_Bet1p_complex Pre budding complex forming for GPI-anchored proteins | H2O + GTP + PAS_chr1-4_0064_GPI_G6_M8 -> Phosphate + H+ + GDP + PAS_chr1-4_0064_GPI_G6_M8_GPI_G1_COP | endoplasmic reticulum | - | - | -
PAS_chr1-4_0064_GPI_G6_M8_COPII_GPI_ERGL1C_sec_Sec12p_Sar1p_Shl23p_Lst1p_Emp24p_Erp1p_Erp2p_Erv25p_Bos1p_Bet1p_complex Pre budding complex forming for GPI-anchored proteins | H2O + GTP + PAS_chr1-4_0064_GPI_G6_M8 -> Phosphate + H+ + GDP + PAS_chr1-4_0064_GPI_G6_M8_GPI_G1_COP | endoplasmic reticulum | - | - | -
PAS chr1-4 0064 GPI G6 M9 ERAD misfold sec Kar2p complex | 13 ATP + 13 H2O + PAS_chr1-4_0064_GPI_G6_M9 -> 13 ADP + 13 Phosphate + 13 H+ + PAS_chr1-4_0064_GPI_G6_M9_misf | endoplasmic reticulum | - | - | -
PAS chr1-4 0064 GPI G6 M9 ERAD2B | PAS_chr1-4_0064_GPI_G6_M9_misf -> PAS_chr1-4_0064_GPI_G6_M9_misf_G1 | endoplasmic reticulum | - | - | -
PAS_chr1-4_0064_GPI_G6_M9_ER demanosylation_s_ERAD3A_sec_Mns1p_complex | H2O + PAS_chr1-4_0064_GPI_G6_M9_misf_G1 -> D-Mannose + PAS_chr1-4_0064_GPI_G6_M9_misf_G2 | endoplasmic reticulum | - | - | -
PAS_chr1-4_0064_GPI_G6_M9_ERNG_FL_NG_Htm1p_Pdi1P complex ER demanosylation | H2O + PAS_chr1-4_0064_GPI_G6_M9_misf_G2 -> D-Mannose + PAS_chr1-4_0064_GPI_G6_M9_misf_G3 | endoplasmic reticulum | - | - | -
PAS chr1-4 0064 GPI G6 M9 GPImisfoldII | H2O + PAS_chr1-4_0064_GPI_G6_M9_misf_G3 -> 6-O-2-O-alpha-D-mannosyl-(1-2)-{alpha-D-mannosyl-2-O-((2-aminoethyl)phosphoryl)-(1-2)-alpha-D-mannosyl-(1-6)-2-O-((2-aminoethyl)phosphoryl)-alpha-D-mannosyl-(1-4)-alpha-D-glucosaminyl}-O-inositol-P-ceramide C (C26) + PAS_chr1-4_0064_GPI_G6_M9_misf_G4 | endoplasmic reticulum | - | - | -
PAS_chr2-1_0257_GPI_GPI transfer using sugar and lipid dispatched from misfolded GPI protein_GPIR_complex | 6-O-2-O-alpha-D-mannosyl-(1-2)-{alpha-D-mannosyl-2-O-((2-aminoethyl)phosphoryl)-(1-2)-alpha-D-mannosyl-(1-6)-2-O-((2-aminoethyl)phosphoryl)-alpha-D-mannosyl-(1-4)-alpha-D-glucosaminyl}-O-inositol-P-ceramide C (C26) + PAS_chr2-1_0257 -> H2O + PAS_chr2-1_0257_GPI_G6 | endoplasmic reticulum | - | - | -
PAS_chr2-1_0257_GPI_G6_OG_EROG_Pmt2p_Pmt5p_Pmt1p_Pmt6p_Pmt4p_complex ER O-glycosylation | Dolichyl phosphate D-mannose + PAS_chr2-1_0257_GPI_G6 -> Dolichyl phosphate + PAS_chr2-1_0257_GPI_G6_OG_M1 | endoplasmic reticulum | - | - | -
PAS_chr2-1_0257_GPI_G6_OG_M1_ERNG_NG_OSTC_complex ER N-glycosylation | (Glc)3(GlcNAc)2(Man)9(PP-Dol)1 + PAS_chr2-1_0257_GPI_G6_OG_M1 -> Dolichyl phosphate + PAS_chr2-1_0257_GPI_G6_OG_M1_G3M9 | endoplasmic reticulum | - | - | -
PAS_chr2-1_0257_GPI_G6_OG_M1_ERNG_FLI_NG_Cwh41p_complex ER Glycan trimming I | H2O + PAS_chr2-1_0257_GPI_G6_OG_M1_G3M9 -> D-Glucose + PAS_chr2-1_0257_GPI_G6_OG_M1_G2M9 | endoplasmic reticulum | - | - | -
PAS_chr2-1_0257_GPI_G6_OG_M1_ERNG_FLII_NG_Rot2p_complex ER Glycan trimming II | H2O + PAS_chr2-1_0257_GPI_G6_OG_M1_G2M9 -> D-Glucose + PAS_chr2-1_0257_GPI_G6_OG_M1_G1M9 | endoplasmic reticulum | - | - | -
PAS_chr2-1_0257_GPI_G6_OG_M1_ERNG_FLIII_NG_Rot2p_complex ER Glycan trimming III | H2O + PAS_chr2-1_0257_GPI_G6_OG_M1_G1M9 -> D-Glucose + PAS_chr2-1_0257_GPI_G6_OG_M1_M9 | endoplasmic reticulum | - | - | -
PAS_chr2-1_0257_GPI_G6_OG_M1_ERNG_FLIV_NG_Mns1p_complex ER demanosylation I | H2O + PAS_chr2-1_0257_GPI_G6_OG_M1_M9 -> D-Mannose + PAS_chr2-1_0257_GPI_G6_OG_M1_M8 | endoplasmic reticulum | - | - | -
PAS_chr2-1_0257_GPI_G6_OG_M1_M8_COPII_GPI_ERGL1C_sec_Sec12p_Sar1p_Sec23p_Sec24p_Emp24p_Erp1p_Erp2p_Erv25p_Bos1p_Bet1p_complex Pre budding complex forming for GPI-anchored proteins | H2O + GTP + PAS_chr2-1_0257_GPI_G6_OG_M1_M8 -> Phosphate + H+ + GDP + PAS_chr2-1_0257_GPI_G6_OG_M1_M8_GPI_G1_COP | endoplasmic reticulum | - | - | -
PAS_chr2-1_0257_GPI_G6_OG_M1_M8_COPII_GPI_ERGL1C_sec_Sec12p_Sar1p_Shl23p_Lst1p_Emp24p_Erp1p_Erp2p_Erv25p_Bos1p_Bet1p_complex Pre budding complex forming for GPI-anchored proteins | H2O + GTP + PAS_chr2-1_0257_GPI_G6_OG_M1_M8 -> Phosphate + H+ + GDP + PAS_chr2-1_0257_GPI_G6_OG_M1_M8_GPI_G1_COP | endoplasmic reticulum | - | - | -
PAS chr2-1 0257 GPI G6 OG M1 M9 ERAD misfold sec Kar2p complex | 11 ATP + 11 H2O + PAS_chr2-1_0257_GPI_G6_OG_M1_M9 -> 11 ADP + 11 Phosphate + 11 H+ + PAS_chr2-1_0257_GPI_G6_OG_M1_M9_misf | endoplasmic reticulum | - | - | -
PAS chr2-1 0257 GPI G6 OG M1 M9 ERAD2B | PAS_chr2-1_0257_GPI_G6_OG_M1_M9_misf -> PAS_chr2-1_0257_GPI_G6_OG_M1_M9_misf_G1 | endoplasmic reticulum | - | - | -
PAS_chr2-1_0257_GPI_G6_OG_M1_M9_ER demanosylation_s_ERAD3A_sec_Mns1p_complex | H2O + PAS_chr2-1_0257_GPI_G6_OG_M1_M9_misf_G1 -> D-Mannose + PAS_chr2-1_0257_GPI_G6_OG_M1_M9_misf_G2 | endoplasmic reticulum | - | - | -
PAS_chr2-1_0257_GPI_G6_OG_M1_M9_ERNG_FL_NG_Htm1p_Pdi1P complex ER demanosylation | H2O + PAS_chr2-1_0257_GPI_G6_OG_M1_M9_misf_G2 -> D-Mannose + PAS_chr2-1_0257_GPI_G6_OG_M1_M9_misf_G3 | endoplasmic reticulum | - | - | -
PAS chr2-1 0257 GPI G6 OG M1 M9 GPImisfoldII | H2O + PAS_chr2-1_0257_GPI_G6_OG_M1_M9_misf_G3 -> 6-O-2-O-alpha-D-mannosyl-(1-2)-{alpha-D-mannosyl-2-O-((2-aminoethyl)phosphoryl)-(1-2)-alpha-D-mannosyl-(1-6)-2-O-((2-aminoethyl)phosphoryl)-alpha-D-mannosyl-(1-4)-alpha-D-glucosaminyl}-O-inositol-P-ceramide C (C26) + PAS_chr2-1_0257_GPI_G6_OG_M1_M9_misf_G4 | endoplasmic reticulum | - | - | -
PAS_chr2-2_0160_GPI_GPI transfer using sugar and lipid dispatched from misfolded GPI protein_GPIR_complex | 6-O-2-O-alpha-D-mannosyl-(1-2)-{alpha-D-mannosyl-2-O-((2-aminoethyl)phosphoryl)-(1-2)-alpha-D-mannosyl-(1-6)-2-O-((2-aminoethyl)phosphoryl)-alpha-D-mannosyl-(1-4)-alpha-D-glucosaminyl}-O-inositol-P-ceramide C (C26) + PAS_chr2-2_0160 -> H2O + PAS_chr2-2_0160_GPI_G6 | endoplasmic reticulum | - | - | -
PAS_chr2-2_0160_GPI_G6_ERNG_NG_OSTC_complex ER N-glycosylation | (Glc)3(GlcNAc)2(Man)9(PP-Dol)1 + PAS_chr2-2_0160_GPI_G6 -> Dolichyl phosphate + PAS_chr2-2_0160_GPI_G6_G3M9 | endoplasmic reticulum | - | - | -
PAS_chr2-2_0160_GPI_G6_ERNG_FLI_NG_Cwh41p_complex ER Glycan trimming I | H2O + PAS_chr2-2_0160_GPI_G6_G3M9 -> D-Glucose + PAS_chr2-2_0160_GPI_G6_G2M9 | endoplasmic reticulum | - | - | -
PAS_chr2-2_0160_GPI_G6_ERNG_FLII_NG_Rot2p_complex ER Glycan trimming II | H2O + PAS_chr2-2_0160_GPI_G6_G2M9 -> D-Glucose + PAS_chr2-2_0160_GPI_G6_G1M9 | endoplasmic reticulum | - | - | -
PAS_chr2-2_0160_GPI_G6_ERNG_FLIII_NG_Rot2p_complex ER Glycan trimming III | H2O + PAS_chr2-2_0160_GPI_G6_G1M9 -> D-Glucose + PAS_chr2-2_0160_GPI_G6_M9 | endoplasmic reticulum | - | - | -
PAS_chr2-2_0160_GPI_G6_ERNG_FLIV_NG_Mns1p_complex ER demanosylation I | H2O + PAS_chr2-2_0160_GPI_G6_M9 -> D-Mannose + PAS_chr2-2_0160_GPI_G6_M8 | endoplasmic reticulum | - | - | -
PAS_chr2-2_0160_GPI_G6_M8_COPII_GPI_ERGL1C_sec_Sec12p_Sar1p_Sec23p_Sec24p_Emp24p_Erp1p_Erp2p_Erv25p_Bos1p_Bet1p_complex Pre budding complex forming for GPI-anchored proteins | H2O + GTP + PAS_chr2-2_0160_GPI_G6_M8 -> Phosphate + H+ + GDP + PAS_chr2-2_0160_GPI_G6_M8_GPI_G1_COP | endoplasmic reticulum | - | - | -
PAS_chr2-2_0160_GPI_G6_M8_COPII_GPI_ERGL1C_sec_Sec12p_Sar1p_Shl23p_Lst1p_Emp24p_Erp1p_Erp2p_Erv25p_Bos1p_Bet1p_complex Pre budding complex forming for GPI-anchored proteins | H2O + GTP + PAS_chr2-2_0160_GPI_G6_M8 -> Phosphate + H+ + GDP + PAS_chr2-2_0160_GPI_G6_M8_GPI_G1_COP | endoplasmic reticulum | - | - | -
PAS chr2-2 0160 GPI G6 M9 ERAD misfold sec Kar2p complex | 12 ATP + 12 H2O + PAS_chr2-2_0160_GPI_G6_M9 -> 12 ADP + 12 Phosphate + 12 H+ + PAS_chr2-2_0160_GPI_G6_M9_misf | endoplasmic reticulum | - | - | -
PAS chr2-2 0160 GPI G6 M9 ERAD2B | PAS_chr2-2_0160_GPI_G6_M9_misf -> PAS_chr2-2_0160_GPI_G6_M9_misf_G1 | endoplasmic reticulum | - | - | -
PAS_chr2-2_0160_GPI_G6_M9_ER demanosylation_s_ERAD3A_sec_Mns1p_complex | H2O + PAS_chr2-2_0160_GPI_G6_M9_misf_G1 -> D-Mannose + PAS_chr2-2_0160_GPI_G6_M9_misf_G2 | endoplasmic reticulum | - | - | -
PAS_chr2-2_0160_GPI_G6_M9_ERNG_FL_NG_Htm1p_Pdi1P complex ER demanosylation | H2O + PAS_chr2-2_0160_GPI_G6_M9_misf_G2 -> D-Mannose + PAS_chr2-2_0160_GPI_G6_M9_misf_G3 | endoplasmic reticulum | - | - | -
PAS chr2-2 0160 GPI G6 M9 GPImisfoldII | H2O + PAS_chr2-2_0160_GPI_G6_M9_misf_G3 -> 6-O-2-O-alpha-D-mannosyl-(1-2)-{alpha-D-mannosyl-2-O-((2-aminoethyl)phosphoryl)-(1-2)-alpha-D-mannosyl-(1-6)-2-O-((2-aminoethyl)phosphoryl)-alpha-D-mannosyl-(1-4)-alpha-D-glucosaminyl}-O-inositol-P-ceramide C (C26) + PAS_chr2-2_0160_GPI_G6_M9_misf_G4 | endoplasmic reticulum | - | - | -
PAS_chr2-2_0346_GPI_GPI transfer using sugar and lipid dispatched from misfolded GPI protein_GPIR_complex | 6-O-2-O-alpha-D-mannosyl-(1-2)-{alpha-D-mannosyl-2-O-((2-aminoethyl)phosphoryl)-(1-2)-alpha-D-mannosyl-(1-6)-2-O-((2-aminoethyl)phosphoryl)-alpha-D-mannosyl-(1-4)-alpha-D-glucosaminyl}-O-inositol-P-ceramide C (C26) + PAS_chr2-2_0346 -> H2O + PAS_chr2-2_0346_GPI_G6 | endoplasmic reticulum | - | - | -
PAS chr2-2 0346 GPI G6 ERAD misfold sec Kar2p complex | 3 ATP + 3 H2O + PAS_chr2-2_0346_GPI_G6 -> 3 ADP + 3 Phosphate + 3 H+ + PAS_chr2-2_0346_GPI_G6_misf | endoplasmic reticulum | - | - | -
PAS chr2-2 0346 GPI G6 ERAD2B | PAS_chr2-2_0346_GPI_G6_misf -> PAS_chr2-2_0346_GPI_G6_misf_G1 | endoplasmic reticulum | - | - | -
PAS_chr2-2_0346_GPI_G6_ER no real function3 | PAS_chr2-2_0346_GPI_G6_misf_G1 -> PAS_chr2-2_0346_GPI_G6_misf_G2 | endoplasmic reticulum | - | - | -
PAS_chr2-2_0346_GPI_G6_ER no real function4 | PAS_chr2-2_0346_GPI_G6_misf_G2 -> PAS_chr2-2_0346_GPI_G6_misf_G3 | endoplasmic reticulum | - | - | -
PAS chr2-2 0346 GPI G6 GPImisfoldII | H2O + PAS_chr2-2_0346_GPI_G6_misf_G3 -> 6-O-2-O-alpha-D-mannosyl-(1-2)-{alpha-D-mannosyl-2-O-((2-aminoethyl)phosphoryl)-(1-2)-alpha-D-mannosyl-(1-6)-2-O-((2-aminoethyl)phosphoryl)-alpha-D-mannosyl-(1-4)-alpha-D-glucosaminyl}-O-inositol-P-ceramide C (C26) + PAS_chr2-2_0346_GPI_G6_misf_G4 | endoplasmic reticulum | - | - | -
PAS_chr3_0291_GPI_GPI transfer using sugar and lipid dispatched from misfolded GPI protein_GPIR_complex | 6-O-2-O-alpha-D-mannosyl-(1-2)-{alpha-D-mannosyl-2-O-((2-aminoethyl)phosphoryl)-(1-2)-alpha-D-mannosyl-(1-6)-2-O-((2-aminoethyl)phosphoryl)-alpha-D-mannosyl-(1-4)-alpha-D-glucosaminyl}-O-inositol-P-ceramide C (C26) + PAS_chr3_0291 -> H2O + PAS_chr3_0291_GPI_G6 | endoplasmic reticulum | - | - | -
PAS chr3 0291 GPI G6 ERAD misfold sec Kar2p complex | 9 ATP + 9 H2O + PAS_chr3_0291_GPI_G6 -> 9 ADP + 9 Phosphate + 9 H+ + PAS_chr3_0291_GPI_G6_misf | endoplasmic reticulum | - | - | -
PAS chr3 0291 GPI G6 ERAD2B | PAS_chr3_0291_GPI_G6_misf -> PAS_chr3_0291_GPI_G6_misf_G1 | endoplasmic reticulum | - | - | -
PAS_chr3_0291_GPI_G6_ER no real function3 | PAS_chr3_0291_GPI_G6_misf_G1 -> PAS_chr3_0291_GPI_G6_misf_G2 | endoplasmic reticulum | - | - | -
PAS_chr3_0291_GPI_G6_ER no real function4 | PAS_chr3_0291_GPI_G6_misf_G2 -> PAS_chr3_0291_GPI_G6_misf_G3 | endoplasmic reticulum | - | - | -
PAS chr3 0291 GPI G6 GPImisfoldII | H2O + PAS_chr3_0291_GPI_G6_misf_G3 -> 6-O-2-O-alpha-D-mannosyl-(1-2)-{alpha-D-mannosyl-2-O-((2-aminoethyl)phosphoryl)-(1-2)-alpha-D-mannosyl-(1-6)-2-O-((2-aminoethyl)phosphoryl)-alpha-D-mannosyl-(1-4)-alpha-D-glucosaminyl}-O-inositol-P-ceramide C (C26) + PAS_chr3_0291_GPI_G6_misf_G4 | endoplasmic reticulum | - | - | -
PAS_chr3_0306_GPI_GPI transfer using sugar and lipid dispatched from misfolded GPI protein_GPIR_complex | 6-O-2-O-alpha-D-mannosyl-(1-2)-{alpha-D-mannosyl-2-O-((2-aminoethyl)phosphoryl)-(1-2)-alpha-D-mannosyl-(1-6)-2-O-((2-aminoethyl)phosphoryl)-alpha-D-mannosyl-(1-4)-alpha-D-glucosaminyl}-O-inositol-P-ceramide C (C26) + PAS_chr3_0306 -> H2O + PAS_chr3_0306_GPI_G6 | endoplasmic reticulum | - | - | -
PAS chr3 0306 GPI G6 ERAD misfold sec Kar2p complex | 15 ATP + 15 H2O + PAS_chr3_0306_GPI_G6 -> 15 ADP + 15 Phosphate + 15 H+ + PAS_chr3_0306_GPI_G6_misf | endoplasmic reticulum | - | - | -
PAS chr3 0306 GPI G6 ERAD2B | PAS_chr3_0306_GPI_G6_misf -> PAS_chr3_0306_GPI_G6_misf_G1 | endoplasmic reticulum | - | - | -
PAS_chr3_0306_GPI_G6_ER no real function3 | PAS_chr3_0306_GPI_G6_misf_G1 -> PAS_chr3_0306_GPI_G6_misf_G2 | endoplasmic reticulum | - | - | -
PAS_chr3_0306_GPI_G6_ER no real function4 | PAS_chr3_0306_GPI_G6_misf_G2 -> PAS_chr3_0306_GPI_G6_misf_G3 | endoplasmic reticulum | - | - | -
PAS chr3 0306 GPI G6 GPImisfoldII | H2O + PAS_chr3_0306_GPI_G6_misf_G3 -> 6-O-2-O-alpha-D-mannosyl-(1-2)-{alpha-D-mannosyl-2-O-((2-aminoethyl)phosphoryl)-(1-2)-alpha-D-mannosyl-(1-6)-2-O-((2-aminoethyl)phosphoryl)-alpha-D-mannosyl-(1-4)-alpha-D-glucosaminyl}-O-inositol-P-ceramide C (C26) + PAS_chr3_0306_GPI_G6_misf_G4 | endoplasmic reticulum | - | - | -
PAS_chr3_0369_GPI_GPI transfer using sugar and lipid dispatched from misfolded GPI protein_GPIR_complex | 6-O-2-O-alpha-D-mannosyl-(1-2)-{alpha-D-mannosyl-2-O-((2-aminoethyl)phosphoryl)-(1-2)-alpha-D-mannosyl-(1-6)-2-O-((2-aminoethyl)phosphoryl)-alpha-D-mannosyl-(1-4)-alpha-D-glucosaminyl}-O-inositol-P-ceramide C (C26) + PAS_chr3_0369 -> H2O + PAS_chr3_0369_GPI_G6 | endoplasmic reticulum | - | - | -
PAS chr3 0369 GPI G6 ERAD misfold sec Kar2p complex | 13 ATP + 13 H2O + PAS_chr3_0369_GPI_G6 -> 13 ADP + 13 Phosphate + 13 H+ + PAS_chr3_0369_GPI_G6_misf | endoplasmic reticulum | - | - | -
PAS chr3 0369 GPI G6 ERAD2B | PAS_chr3_0369_GPI_G6_misf -> PAS_chr3_0369_GPI_G6_misf_G1 | endoplasmic reticulum | - | - | -
PAS_chr3_0369_GPI_G6_ER no real function3 | PAS_chr3_0369_GPI_G6_misf_G1 -> PAS_chr3_0369_GPI_G6_misf_G2 | endoplasmic reticulum | - | - | -
PAS_chr3_0369_GPI_G6_ER no real function4 | PAS_chr3_0369_GPI_G6_misf_G2 -> PAS_chr3_0369_GPI_G6_misf_G3 | endoplasmic reticulum | - | - | -
PAS chr3 0369 GPI G6 GPImisfoldII | H2O + PAS_chr3_0369_GPI_G6_misf_G3 -> 6-O-2-O-alpha-D-mannosyl-(1-2)-{alpha-D-mannosyl-2-O-((2-aminoethyl)phosphoryl)-(1-2)-alpha-D-mannosyl-(1-6)-2-O-((2-aminoethyl)phosphoryl)-alpha-D-mannosyl-(1-4)-alpha-D-glucosaminyl}-O-inositol-P-ceramide C (C26) + PAS_chr3_0369_GPI_G6_misf_G4 | endoplasmic reticulum | - | - | -
PAS_chr3_0467_GPI_GPI transfer using sugar and lipid dispatched from misfolded GPI protein_GPIR_complex | 6-O-2-O-alpha-D-mannosyl-(1-2)-{alpha-D-mannosyl-2-O-((2-aminoethyl)phosphoryl)-(1-2)-alpha-D-mannosyl-(1-6)-2-O-((2-aminoethyl)phosphoryl)-alpha-D-mannosyl-(1-4)-alpha-D-glucosaminyl}-O-inositol-P-ceramide C (C26) + PAS_chr3_0467 -> H2O + PAS_chr3_0467_GPI_G6 | endoplasmic reticulum | - | - | -
PAS_chr3_0467_GPI_G6_ERNG_NG_OSTC_complex ER N-glycosylation | (Glc)3(GlcNAc)2(Man)9(PP-Dol)1 + PAS_chr3_0467_GPI_G6 -> Dolichyl phosphate + PAS_chr3_0467_GPI_G6_G3M9 | endoplasmic reticulum | - | - | -
PAS_chr3_0467_GPI_G6_ERNG_FLI_NG_Cwh41p_complex ER Glycan trimming I | H2O + PAS_chr3_0467_GPI_G6_G3M9 -> D-Glucose + PAS_chr3_0467_GPI_G6_G2M9 | endoplasmic reticulum | - | - | -
PAS_chr3_0467_GPI_G6_ERNG_FLII_NG_Rot2p_complex ER Glycan trimming II | H2O + PAS_chr3_0467_GPI_G6_G2M9 -> D-Glucose + PAS_chr3_0467_GPI_G6_G1M9 | endoplasmic reticulum | - | - | -
PAS_chr3_0467_GPI_G6_ERNG_FLIII_NG_Rot2p_complex ER Glycan trimming III | H2O + PAS_chr3_0467_GPI_G6_G1M9 -> D-Glucose + PAS_chr3_0467_GPI_G6_M9 | endoplasmic reticulum | - | - | -
PAS_chr3_0467_GPI_G6_ERNG_FLIV_NG_Mns1p_complex ER demanosylation I | H2O + PAS_chr3_0467_GPI_G6_M9 -> D-Mannose + PAS_chr3_0467_GPI_G6_M8 | endoplasmic reticulum | - | - | -
PAS_chr3_0467_GPI_G6_M8_COPII_GPI_ERGL1C_sec_Sec12p_Sar1p_Sec23p_Sec24p_Emp24p_Erp1p_Erp2p_Erv25p_Bos1p_Bet1p_complex Pre budding complex forming for GPI-anchored proteins | H2O + GTP + PAS_chr3_0467_GPI_G6_M8 -> Phosphate + H+ + GDP + PAS_chr3_0467_GPI_G6_M8_GPI_G1_COP | endoplasmic reticulum | - | - | -
PAS_chr3_0467_GPI_G6_M8_COPII_GPI_ERGL1C_sec_Sec12p_Sar1p_Shl23p_Lst1p_Emp24p_Erp1p_Erp2p_Erv25p_Bos1p_Bet1p_complex Pre budding complex forming for GPI-anchored proteins | H2O + GTP + PAS_chr3_0467_GPI_G6_M8 -> Phosphate + H+ + GDP + PAS_chr3_0467_GPI_G6_M8_GPI_G1_COP | endoplasmic reticulum | - | - | -
PAS chr3 0467 GPI G6 M9 ERAD misfold sec Kar2p complex | 13 ATP + 13 H2O + PAS_chr3_0467_GPI_G6_M9 -> 13 ADP + 13 Phosphate + 13 H+ + PAS_chr3_0467_GPI_G6_M9_misf | endoplasmic reticulum | - | - | -
PAS chr3 0467 GPI G6 M9 ERAD2B | PAS_chr3_0467_GPI_G6_M9_misf -> PAS_chr3_0467_GPI_G6_M9_misf_G1 | endoplasmic reticulum | - | - | -
PAS_chr3_0467_GPI_G6_M9_ER demanosylation_s_ERAD3A_sec_Mns1p_complex | H2O + PAS_chr3_0467_GPI_G6_M9_misf_G1 -> D-Mannose + PAS_chr3_0467_GPI_G6_M9_misf_G2 | endoplasmic reticulum | - | - | -
PAS_chr3_0467_GPI_G6_M9_ERNG_FL_NG_Htm1p_Pdi1P complex ER demanosylation | H2O + PAS_chr3_0467_GPI_G6_M9_misf_G2 -> D-Mannose + PAS_chr3_0467_GPI_G6_M9_misf_G3 | endoplasmic reticulum | - | - | -
PAS chr3 0467 GPI G6 M9 GPImisfoldII | H2O + PAS_chr3_0467_GPI_G6_M9_misf_G3 -> 6-O-2-O-alpha-D-mannosyl-(1-2)-{alpha-D-mannosyl-2-O-((2-aminoethyl)phosphoryl)-(1-2)-alpha-D-mannosyl-(1-6)-2-O-((2-aminoethyl)phosphoryl)-alpha-D-mannosyl-(1-4)-alpha-D-glucosaminyl}-O-inositol-P-ceramide C (C26) + PAS_chr3_0467_GPI_G6_M9_misf_G4 | endoplasmic reticulum | - | - | -
PAS_chr3_1236_GPI_GPI transfer using sugar and lipid dispatched from misfolded GPI protein_GPIR_complex | 6-O-2-O-alpha-D-mannosyl-(1-2)-{alpha-D-mannosyl-2-O-((2-aminoethyl)phosphoryl)-(1-2)-alpha-D-mannosyl-(1-6)-2-O-((2-aminoethyl)phosphoryl)-alpha-D-mannosyl-(1-4)-alpha-D-glucosaminyl}-O-inositol-P-ceramide C (C26) + PAS_chr3_1236 -> H2O + PAS_chr3_1236_GPI_G6 | endoplasmic reticulum | - | - | -
PAS chr3 1236 GPI G6 ERAD misfold sec Kar2p complex | 5 ATP + 5 H2O + PAS_chr3_1236_GPI_G6 -> 5 ADP + 5 Phosphate + 5 H+ + PAS_chr3_1236_GPI_G6_misf | endoplasmic reticulum | - | - | -
PAS chr3 1236 GPI G6 ERAD2B | PAS_chr3_1236_GPI_G6_misf -> PAS_chr3_1236_GPI_G6_misf_G1 | endoplasmic reticulum | - | - | -
PAS_chr3_1236_GPI_G6_ER no real function3 | PAS_chr3_1236_GPI_G6_misf_G1 -> PAS_chr3_1236_GPI_G6_misf_G2 | endoplasmic reticulum | - | - | -
PAS_chr3_1236_GPI_G6_ER no real function4 | PAS_chr3_1236_GPI_G6_misf_G2 -> PAS_chr3_1236_GPI_G6_misf_G3 | endoplasmic reticulum | - | - | -
PAS chr3 1236 GPI G6 GPImisfoldII | H2O + PAS_chr3_1236_GPI_G6_misf_G3 -> 6-O-2-O-alpha-D-mannosyl-(1-2)-{alpha-D-mannosyl-2-O-((2-aminoethyl)phosphoryl)-(1-2)-alpha-D-mannosyl-(1-6)-2-O-((2-aminoethyl)phosphoryl)-alpha-D-mannosyl-(1-4)-alpha-D-glucosaminyl}-O-inositol-P-ceramide C (C26) + PAS_chr3_1236_GPI_G6_misf_G4 | endoplasmic reticulum | - | - | -
PAS_chr4_0153_GPI_GPI transfer using sugar and lipid dispatched from misfolded GPI protein_GPIR_complex | 6-O-2-O-alpha-D-mannosyl-(1-2)-{alpha-D-mannosyl-2-O-((2-aminoethyl)phosphoryl)-(1-2)-alpha-D-mannosyl-(1-6)-2-O-((2-aminoethyl)phosphoryl)-alpha-D-mannosyl-(1-4)-alpha-D-glucosaminyl}-O-inositol-P-ceramide C (C26) + PAS_chr4_0153 -> H2O + PAS_chr4_0153_GPI_G6 | endoplasmic reticulum | - | - | -
PAS_chr4_0153_GPI_G6_ERNG_NG_OSTC_complex ER N-glycosylation | 5 (Glc)3(GlcNAc)2(Man)9(PP-Dol)1 + PAS_chr4_0153_GPI_G6 -> 5 Dolichyl phosphate + PAS_chr4_0153_GPI_G6_G3M9 | endoplasmic reticulum | - | - | -
PAS_chr4_0153_GPI_G6_ERNG_FLI_NG_Cwh41p_complex ER Glycan trimming I | 5 H2O + PAS_chr4_0153_GPI_G6_G3M9 -> 5 D-Glucose + PAS_chr4_0153_GPI_G6_G2M9 | endoplasmic reticulum | - | - | -
PAS_chr4_0153_GPI_G6_ERNG_FLII_NG_Rot2p_complex ER Glycan trimming II | 5 H2O + PAS_chr4_0153_GPI_G6_G2M9 -> 5 D-Glucose + PAS_chr4_0153_GPI_G6_G1M9 | endoplasmic reticulum | - | - | -
PAS_chr4_0153_GPI_G6_ERNG_FLIII_NG_Rot2p_complex ER Glycan trimming III | 5 H2O + PAS_chr4_0153_GPI_G6_G1M9 -> 5 D-Glucose + PAS_chr4_0153_GPI_G6_M9 | endoplasmic reticulum | - | - | -
PAS_chr4_0153_GPI_G6_ERNG_FLIV_NG_Mns1p_complex ER demanosylation I | 5 H2O + PAS_chr4_0153_GPI_G6_M9 -> 5 D-Mannose + PAS_chr4_0153_GPI_G6_M8 | endoplasmic reticulum | - | - | -
PAS_chr4_0153_GPI_G6_M8_COPII_GPI_ERGL1C_sec_Sec12p_Sar1p_Sec23p_Sec24p_Emp24p_Erp1p_Erp2p_Erv25p_Bos1p_Bet1p_complex Pre budding complex forming for GPI-anchored proteins | H2O + GTP + PAS_chr4_0153_GPI_G6_M8 -> Phosphate + H+ + GDP + PAS_chr4_0153_GPI_G6_M8_GPI_G1_COP | endoplasmic reticulum | - | - | -
PAS_chr4_0153_GPI_G6_M8_COPII_GPI_ERGL1C_sec_Sec12p_Sar1p_Shl23p_Lst1p_Emp24p_Erp1p_Erp2p_Erv25p_Bos1p_Bet1p_complex Pre budding complex forming for GPI-anchored proteins | H2O + GTP + PAS_chr4_0153_GPI_G6_M8 -> Phosphate + H+ + GDP + PAS_chr4_0153_GPI_G6_M8_GPI_G1_COP | endoplasmic reticulum | - | - | -
PAS chr4 0153 GPI G6 M9 ERAD misfold sec Kar2p complex | 16 ATP + 16 H2O + PAS_chr4_0153_GPI_G6_M9 -> 16 ADP + 16 Phosphate + 16 H+ + PAS_chr4_0153_GPI_G6_M9_misf | endoplasmic reticulum | - | - | -
PAS chr4 0153 GPI G6 M9 ERAD2B | PAS_chr4_0153_GPI_G6_M9_misf -> PAS_chr4_0153_GPI_G6_M9_misf_G1 | endoplasmic reticulum | - | - | -
PAS_chr4_0153_GPI_G6_M9_ER demanosylation_s_ERAD3A_sec_Mns1p_complex | 5 H2O + PAS_chr4_0153_GPI_G6_M9_misf_G1 -> 5 D-Mannose + PAS_chr4_0153_GPI_G6_M9_misf_G2 | endoplasmic reticulum | - | - | -
PAS_chr4_0153_GPI_G6_M9_ERNG_FL_NG_Htm1p_Pdi1P complex ER demanosylation | 5 H2O + PAS_chr4_0153_GPI_G6_M9_misf_G2 -> 5 D-Mannose + PAS_chr4_0153_GPI_G6_M9_misf_G3 | endoplasmic reticulum | - | - | -
PAS chr4 0153 GPI G6 M9 GPImisfoldII | H2O + PAS_chr4_0153_GPI_G6_M9_misf_G3 -> 6-O-2-O-alpha-D-mannosyl-(1-2)-{alpha-D-mannosyl-2-O-((2-aminoethyl)phosphoryl)-(1-2)-alpha-D-mannosyl-(1-6)-2-O-((2-aminoethyl)phosphoryl)-alpha-D-mannosyl-(1-4)-alpha-D-glucosaminyl}-O-inositol-P-ceramide C (C26) + PAS_chr4_0153_GPI_G6_M9_misf_G4 | endoplasmic reticulum | - | - | -
PAS_chr4_0610_GPI_GPI transfer using sugar and lipid dispatched from misfolded GPI protein_GPIR_complex | 6-O-2-O-alpha-D-mannosyl-(1-2)-{alpha-D-mannosyl-2-O-((2-aminoethyl)phosphoryl)-(1-2)-alpha-D-mannosyl-(1-6)-2-O-((2-aminoethyl)phosphoryl)-alpha-D-mannosyl-(1-4)-alpha-D-glucosaminyl}-O-inositol-P-ceramide C (C26) + PAS_chr4_0610 -> H2O + PAS_chr4_0610_GPI_G6 | endoplasmic reticulum | - | - | -
PAS chr4 0610 GPI G6 ERAD misfold sec Kar2p complex | 8 ATP + 8 H2O + PAS_chr4_0610_GPI_G6 -> 8 ADP + 8 Phosphate + 8 H+ + PAS_chr4_0610_GPI_G6_misf | endoplasmic reticulum | - | - | -
PAS chr4 0610 GPI G6 ERAD2B | PAS_chr4_0610_GPI_G6_misf -> PAS_chr4_0610_GPI_G6_misf_G1 | endoplasmic reticulum | - | - | -
PAS_chr4_0610_GPI_G6_ER no real function3 | PAS_chr4_0610_GPI_G6_misf_G1 -> PAS_chr4_0610_GPI_G6_misf_G2 | endoplasmic reticulum | - | - | -
PAS_chr4_0610_GPI_G6_ER no real function4 | PAS_chr4_0610_GPI_G6_misf_G2 -> PAS_chr4_0610_GPI_G6_misf_G3 | endoplasmic reticulum | - | - | -
PAS chr4 0610 GPI G6 GPImisfoldII | H2O + PAS_chr4_0610_GPI_G6_misf_G3 -> 6-O-2-O-alpha-D-mannosyl-(1-2)-{alpha-D-mannosyl-2-O-((2-aminoethyl)phosphoryl)-(1-2)-alpha-D-mannosyl-(1-6)-2-O-((2-aminoethyl)phosphoryl)-alpha-D-mannosyl-(1-4)-alpha-D-glucosaminyl}-O-inositol-P-ceramide C (C26) + PAS_chr4_0610_GPI_G6_misf_G4 | endoplasmic reticulum | - | - | -
PAS_chr4_0953_GPI_GPI transfer using sugar and lipid dispatched from misfolded GPI protein_GPIR_complex | 6-O-2-O-alpha-D-mannosyl-(1-2)-{alpha-D-mannosyl-2-O-((2-aminoethyl)phosphoryl)-(1-2)-alpha-D-mannosyl-(1-6)-2-O-((2-aminoethyl)phosphoryl)-alpha-D-mannosyl-(1-4)-alpha-D-glucosaminyl}-O-inositol-P-ceramide C (C26) + PAS_chr4_0953 -> H2O + PAS_chr4_0953_GPI_G6 | endoplasmic reticulum | - | - | -
PAS chr4 0953 GPI G6 ERAD misfold sec Kar2p complex | 3 ATP + 3 H2O + PAS_chr4_0953_GPI_G6 -> 3 ADP + 3 Phosphate + 3 H+ + PAS_chr4_0953_GPI_G6_misf | endoplasmic reticulum | - | - | -
PAS chr4 0953 GPI G6 ERAD2B | PAS_chr4_0953_GPI_G6_misf -> PAS_chr4_0953_GPI_G6_misf_G1 | endoplasmic reticulum | - | - | -
PAS_chr4_0953_GPI_G6_ER no real function3 | PAS_chr4_0953_GPI_G6_misf_G1 -> PAS_chr4_0953_GPI_G6_misf_G2 | endoplasmic reticulum | - | - | -
PAS_chr4_0953_GPI_G6_ER no real function4 | PAS_chr4_0953_GPI_G6_misf_G2 -> PAS_chr4_0953_GPI_G6_misf_G3 | endoplasmic reticulum | - | - | -
PAS chr4 0953 GPI G6 GPImisfoldII | H2O + PAS_chr4_0953_GPI_G6_misf_G3 -> 6-O-2-O-alpha-D-mannosyl-(1-2)-{alpha-D-mannosyl-2-O-((2-aminoethyl)phosphoryl)-(1-2)-alpha-D-mannosyl-(1-6)-2-O-((2-aminoethyl)phosphoryl)-alpha-D-mannosyl-(1-4)-alpha-D-glucosaminyl}-O-inositol-P-ceramide C (C26) + PAS_chr4_0953_GPI_G6_misf_G4 | endoplasmic reticulum | - | - | -
PAS_chr1-1_0437_GPI_GPI transfer using sugar and lipid dispatched from misfolded GPI protein_GPIR_complex | 6-O-2-O-alpha-D-mannosyl-(1-2)-{alpha-D-mannosyl-2-O-((2-aminoethyl)phosphoryl)-(1-2)-alpha-D-mannosyl-(1-6)-2-O-((2-aminoethyl)phosphoryl)-alpha-D-mannosyl-(1-4)-alpha-D-glucosaminyl}-O-inositol-P-ceramide C (C26) + PAS_chr1-1_0437 -> H2O + PAS_chr1-1_0437_GPI_G6 | endoplasmic reticulum | - | - | -
PAS chr1-1 0437 GPI G6 ERAD misfold sec Kar2p complex | 6 ATP + 6 H2O + PAS_chr1-1_0437_GPI_G6 -> 6 ADP + 6 Phosphate + 6 H+ + PAS_chr1-1_0437_GPI_G6_misf | endoplasmic reticulum | - | - | -
PAS chr1-1 0437 GPI G6 ERAD2B | PAS_chr1-1_0437_GPI_G6_misf -> PAS_chr1-1_0437_GPI_G6_misf_G1 | endoplasmic reticulum | - | - | -
PAS_chr1-1_0437_GPI_G6_ER no real function3 | PAS_chr1-1_0437_GPI_G6_misf_G1 -> PAS_chr1-1_0437_GPI_G6_misf_G2 | endoplasmic reticulum | - | - | -
PAS_chr1-1_0437_GPI_G6_ER no real function4 | PAS_chr1-1_0437_GPI_G6_misf_G2 -> PAS_chr1-1_0437_GPI_G6_misf_G3 | endoplasmic reticulum | - | - | -
PAS chr1-1 0437 GPI G6 GPImisfoldII | H2O + PAS_chr1-1_0437_GPI_G6_misf_G3 -> 6-O-2-O-alpha-D-mannosyl-(1-2)-{alpha-D-mannosyl-2-O-((2-aminoethyl)phosphoryl)-(1-2)-alpha-D-mannosyl-(1-6)-2-O-((2-aminoethyl)phosphoryl)-alpha-D-mannosyl-(1-4)-alpha-D-glucosaminyl}-O-inositol-P-ceramide C (C26) + PAS_chr1-1_0437_GPI_G6_misf_G4 | endoplasmic reticulum | - | - | -
PAS_chr1-3_0161_GPI_GPI transfer using sugar and lipid dispatched from misfolded GPI protein_GPIR_complex | 6-O-2-O-alpha-D-mannosyl-(1-2)-{alpha-D-mannosyl-2-O-((2-aminoethyl)phosphoryl)-(1-2)-alpha-D-mannosyl-(1-6)-2-O-((2-aminoethyl)phosphoryl)-alpha-D-mannosyl-(1-4)-alpha-D-glucosaminyl}-O-inositol-P-ceramide C (C26) + PAS_chr1-3_0161 -> H2O + PAS_chr1-3_0161_GPI_G6 | endoplasmic reticulum | - | - | -
PAS_chr1-3_0161_GPI_G6_ERNG_NG_OSTC_complex ER N-glycosylation | (Glc)3(GlcNAc)2(Man)9(PP-Dol)1 + PAS_chr1-3_0161_GPI_G6 -> Dolichyl phosphate + PAS_chr1-3_0161_GPI_G6_G3M9 | endoplasmic reticulum | - | - | -
PAS_chr1-3_0161_GPI_G6_ERNG_FLI_NG_Cwh41p_complex ER Glycan trimming I | H2O + PAS_chr1-3_0161_GPI_G6_G3M9 -> D-Glucose + PAS_chr1-3_0161_GPI_G6_G2M9 | endoplasmic reticulum | - | - | -
PAS_chr1-3_0161_GPI_G6_ERNG_FLII_NG_Rot2p_complex ER Glycan trimming II | H2O + PAS_chr1-3_0161_GPI_G6_G2M9 -> D-Glucose + PAS_chr1-3_0161_GPI_G6_G1M9 | endoplasmic reticulum | - | - | -
PAS_chr1-3_0161_GPI_G6_ERNG_FLIII_NG_Rot2p_complex ER Glycan trimming III | H2O + PAS_chr1-3_0161_GPI_G6_G1M9 -> D-Glucose + PAS_chr1-3_0161_GPI_G6_M9 | endoplasmic reticulum | - | - | -
PAS_chr1-3_0161_GPI_G6_ERNG_FLIV_NG_Mns1p_complex ER demanosylation I | H2O + PAS_chr1-3_0161_GPI_G6_M9 -> D-Mannose + PAS_chr1-3_0161_GPI_G6_M8 | endoplasmic reticulum | - | - | -
PAS_chr1-3_0161_GPI_G6_M8_COPII_GPI_ERGL1C_sec_Sec12p_Sar1p_Sec23p_Sec24p_Emp24p_Erp1p_Erp2p_Erv25p_Bos1p_Bet1p_complex Pre budding complex forming for GPI-anchored proteins | H2O + GTP + PAS_chr1-3_0161_GPI_G6_M8 -> Phosphate + H+ + GDP + PAS_chr1-3_0161_GPI_G6_M8_GPI_G1_COP | endoplasmic reticulum | - | - | -
PAS_chr1-3_0161_GPI_G6_M8_COPII_GPI_ERGL1C_sec_Sec12p_Sar1p_Shl23p_Lst1p_Emp24p_Erp1p_Erp2p_Erv25p_Bos1p_Bet1p_complex Pre budding complex forming for GPI-anchored proteins | H2O + GTP + PAS_chr1-3_0161_GPI_G6_M8 -> Phosphate + H+ + GDP + PAS_chr1-3_0161_GPI_G6_M8_GPI_G1_COP | endoplasmic reticulum | - | - | -
PAS chr1-3 0161 GPI G6 M9 ERAD misfold sec Kar2p complex | 3 ATP + 3 H2O + PAS_chr1-3_0161_GPI_G6_M9 -> 3 ADP + 3 Phosphate + 3 H+ + PAS_chr1-3_0161_GPI_G6_M9_misf | endoplasmic reticulum | - | - | -
PAS chr1-3 0161 GPI G6 M9 ERAD2B | PAS_chr1-3_0161_GPI_G6_M9_misf -> PAS_chr1-3_0161_GPI_G6_M9_misf_G1 | endoplasmic reticulum | - | - | -
PAS_chr1-3_0161_GPI_G6_M9_ER demanosylation_s_ERAD3A_sec_Mns1p_complex | H2O + PAS_chr1-3_0161_GPI_G6_M9_misf_G1 -> D-Mannose + PAS_chr1-3_0161_GPI_G6_M9_misf_G2 | endoplasmic reticulum | - | - | -
PAS_chr1-3_0161_GPI_G6_M9_ERNG_FL_NG_Htm1p_Pdi1P complex ER demanosylation | H2O + PAS_chr1-3_0161_GPI_G6_M9_misf_G2 -> D-Mannose + PAS_chr1-3_0161_GPI_G6_M9_misf_G3 | endoplasmic reticulum | - | - | -
PAS chr1-3 0161 GPI G6 M9 GPImisfoldII | H2O + PAS_chr1-3_0161_GPI_G6_M9_misf_G3 -> 6-O-2-O-alpha-D-mannosyl-(1-2)-{alpha-D-mannosyl-2-O-((2-aminoethyl)phosphoryl)-(1-2)-alpha-D-mannosyl-(1-6)-2-O-((2-aminoethyl)phosphoryl)-alpha-D-mannosyl-(1-4)-alpha-D-glucosaminyl}-O-inositol-P-ceramide C (C26) + PAS_chr1-3_0161_GPI_G6_M9_misf_G4 | endoplasmic reticulum | - | - | -